One subsystem of Lactobacillus sp. UMNPBX1 (Tjmoutinho/Lactobacillus), a genome-scale metabolic model of Lactobacillus sp. UMNPBX1: 6 reactions and 1 gene.
The model file names no subsystems; reactions are grouped by the subsystem or pathway that their identifiers have in BiGG, VMH, KEGG or MetaCyc, so a group may be only a fragment of its pathway.

1. hydroxycinnamoyl-CoA:anthocyanidin 3,5-diglucoside 5-O-glucoside-6'''-O-hydroxycinnamoyltransferase, EC 2.3.1.153
   4-Coumaroyl-CoA + Pelargonin ⇌ CoA + Pelargonidin 3-O-beta-D-glucoside 5-O-(6-coumaroyl-beta-D-glucoside)  (cytosol)
   Genes: 2042046_._3_._peg_._104

2. hydroxycinnamoyl-CoA:anthocyanidin 3,5-diglucoside 5-O-glucoside-6'''-O-hydroxycinnamoyltransferase, EC 2.3.1.153
   Caffeoyl-CoA + Cyanin ⇌ CoA + Cyanidin 3-glucoside 5-caffeoylglucoside  (cytosol)
   Genes: 2042046_._3_._peg_._104

3. hydroxycinnamoyl-CoA:anthocyanidin 3,5-diglucoside 5-O-glucoside-6'''-O-hydroxycinnamoyltransferase, EC 2.3.1.153
   Caffeoyl-CoA + Delphin ⇌ CoA + Delphinidin 3-glucoside 5-caffoyl-glucoside  (cytosol)
   Genes: 2042046_._3_._peg_._104

4. hydroxycinnamoyl-CoA:anthocyanidin 3,5-diglucoside 5-O-glucoside-6'''-O-hydroxycinnamoyltransferase, EC 2.3.1.153
   4-Coumaroyl-CoA + Delphin ⇌ CoA + Delphinidin 3-O-beta-D-glucoside 5-O-(6-coumaroyl-beta-D-glucoside)  (cytosol)
   Genes: 2042046_._3_._peg_._104

5. hydroxycinnamoyl-CoA:anthocyanidin 3,5-diglucoside 5-O-glucoside-6'''-O-hydroxycinnamoyltransferase, EC 2.3.1.153
   Caffeoyl-CoA + Pelargonin ⇌ CoA + Pelargonidin 3-glucoside 5-caffeoylglucoside  (cytosol)
   Genes: 2042046_._3_._peg_._104

6. hydroxycinnamoyl-CoA:anthocyanidin 3,5-diglucoside 5-O-glucoside-6'''-O-hydroxycinnamoyltransferase, EC 2.3.1.153
   4-Coumaroyl-CoA + Cyanin ⇌ CoA + Cyanidin 3-O-beta-D-glucoside 5-O-(6-coumaroyl-beta-D-glucoside)  (cytosol)
   Genes: 2042046_._3_._peg_._104

Subsystem: Anthocyanin biosynthesis